Nicotinate and nicotinamide metabolism in Homo sapiens
Subsystem of blankName (saracardoso/Metabolic_Models), a genome-scale metabolic model of Homo sapiens. It holds 32 reactions and 48 genes.

reaction | equation | compartment | EC | gene rule | PMID
MAR00712 | isocitrate + NADP+ -> AKG + CO2 + NADPH | peroxisome | 1.1.1.42 | IDH1 or IDH2 | 15173171, 10521434
MAR03992 | 2 ferricytochrome B5 + NADH -> 2 ferrocytochrome B5 + H+ + NAD+ | cytosol | 1.6.2.2 | CYB5R4 or CYB5R3 or CYB5R1 or CYB5R2 or CYB5R5 | 2500149, 6841358, 7294831, 8143727 Closed in the default model.
MAR04228 | 3-hydroxyanthranilate + O2 -> 2-amino-3-carboxymuconate semialdehyde + H+ | cytosol | 1.13.11.6 | HAAO | 12007609
MAR04263 | H2O + NAD+ -> AMP + 2 H+ + nicotinamide D-ribonucleotide | cytosol | 3.6.1.22 | NUDT12 | - Closed in the default model.
MAR04259 | H2O + nicotinamide D-ribonucleotide -> H+ + NH3 + nicotinate ribonucleotide | cytosol | 3.5.1.42 | - | 7021549
MAR04252 | H2O + nicotinate ribonucleotide -> nicotinate D-ribonucleoside + Pi | cytosol | 3.1.3.5 | ACP3 or NT5C2 or NT5C1A or NT5C3A or NT5C or NT5E or NT5C3B or RBAK or NT5C1B or NT5M or NT5C1B-RDH14 | 11690631, 17405878, 6284244, 7999131
MAR04253 | ATP + nicotinate D-ribonucleoside -> ADP + H+ + nicotinate ribonucleotide | cytosol | - | NMRK2 or NMRK1 | -
MAR04254 | H+ + nicotinate + PRPP <-> nicotinate ribonucleotide + PPi | cytosol | 2.4.2.11 | NAPRT | 17604275
MAR04257 | ATP + H+ + nicotinate ribonucleotide -> deamido-NAD + PPi | cytosol | 2.7.7.1, 2.7.7.18 | NMNAT2 or NMNAT3 or NMNAT1 | - Closed in the default model.
MAR04255 | deamido-NAD + H2O -> AMP + 2 H+ + nicotinate ribonucleotide | cytosol | 3.6.1.22, 3.6.1.9 | NUDT12 or ENPP3 or ENPP1 | 11579996, 11946484 Closed in the default model.
MAR04260 | ATP + deamido-NAD + glutamine + H2O -> AMP + glutamate + H+ + NAD+ + PPi | cytosol | 6.3.5.1 | NADSYN1 | 11947665, 12547821, 2107886 Closed in the default model.
MAR04261 | ATP + deamido-NAD + NH3 -> AMP + NAD+ + PPi | cytosol | 6.3.5.1 | NADSYN1 | - Closed in the default model.
MAR04662 | nicotinate D-ribonucleoside + Pi -> H+ + nicotinate + ribose-1-phosphate | cytosol | 2.4.2.1 | PNP | 2301, 37803
MAR08791 | H+ + nicotinamide + ribose-1-phosphate <-> nicotinamide ribonucleoside + Pi | cytosol | 2.4.2.1 | PNP | -
MAR04265 | ATP + nicotinamide ribonucleoside -> ADP + H+ + nicotinamide D-ribonucleotide | cytosol | 2.7.1.22 | NMRK2 or NMRK1 | -
MAR04262 | nicotinamide D-ribonucleotide + PPi <-> H+ + nicotinamide + PRPP | cytosol | 2.4.2.12 | NAMPT | 12555668, 1443581, 14612543, 4344987, 6176238
MAR07676 | nicotinamide + SAM -> 1-methylnicotinamide + SAH | cytosol | 2.1.1.1 | NNMT | -
MAR04251 | 2 H+ + PRPP + quinolinate -> CO2 + nicotinate ribonucleotide + PPi | cytosol | 2.4.2.19 | QPRT | 17868694 Closed in the default model.
MAR04264 | H2O + nicotinamide D-ribonucleotide -> nicotinamide ribonucleoside + Pi | cytosol | 3.1.3.5 | ACP3 or NT5C2 or NT5C1A or NT5C3A or NT5C or NT5E or NT5C3B or NT5C1B or NT5M or NT5C1B-RDH14 | - Closed in the default model.
MAR01542: Nicotinamide-Nucleotide Adenylyltransferase | ATP + H+ + nicotinamide D-ribonucleotide -> NAD+ + PPi | cytosol | 2.7.4.6 | NMNAT2 or NMNAT3 | -
MAR04267 | ATP + H+ + nicotinamide D-ribonucleotide -> NAD+ + PPi | mitochondria | 2.7.7.1 | NMNAT2 or NMNAT3 or NMNAT1 | - Closed in the default model.
MAR04269 | ATP + NAD+ -> ADP + H+ + NADP+ | cytosol | 2.7.1.23 | NADK or NADK2 | 11594753
MAR04270 | H2O + NADP+ -> NAD+ + Pi | cytosol | 3.1.3.2 | ACP3 or ACP5 or ACP4 or ACP1 or PXYLP1 or ACP6 or ACP7 | - Closed in the default model.
MAR04276 | ATP + H+ + nicotinate ribonucleotide -> deamido-NAD + PPi | nucleus | 2.7.7.1 | NMNAT1 | - Closed in the default model.
MAR04278 | ATP + deamido-NAD + NH3 -> AMP + NAD+ + PPi | nucleus | 6.3.5.1 | NADSYN1 | - Closed in the default model.
MAR07142 | H2O + NAD+ -> ADP-ribose + H+ + nicotinamide | extracellular | 3.2.2.5 | CD38 or BST1 | - Closed in the default model.
MAR07143 | H2O + NAD+ -> ADP-ribose + H+ + nicotinamide | cytosol | 3.2.2.5 | CD38 or BST1 | - Closed in the default model.
MAR07623 | [protein]-L-arginine + NAD+ -> [protein]-omega-N-(ADP-D-ribosyl)-L-arginine + H+ + nicotinamide | cytosol | 2.4.2.31 | SIRT6 or ART4 or ART1 or ART3 or ART5 | -
MAR07625 | [protein]-L-arginine + H2O + NAD+ -> [protein] + H+ + N(omega)-(ADP-D-ribosyl)-L-arginine + nicotinamide | cytosol | 2.4.2.31 | SIRT6 or ART4 or ART1 or ART3 or ART5 | -
MAR07627 | H2O + NADP+ -> ADP-ribose-2-phosphate + H+ + nicotinamide | cytosol | 3.2.2.5 | CD38 or BST1 | - Closed in the default model.
MAR08788 | H2O + NADP+ -> ADP-ribose-2-phosphate + H+ + nicotinamide | extracellular | 3.2.2.5 | CD38 or BST1 | -
MAR08790 | ATP + H+ + nicotinamide D-ribonucleotide -> NAD+ + PPi | nucleus | 2.7.7.1 | NMNAT1 | - Closed in the default model.